Pyruvate metabolism in Limosilactobacillus reuteri I5007
Subsystem of Lactobacillus reuteri I5007 (Tjmoutinho/Lactobacillus), a genome-scale metabolic model of Limosilactobacillus reuteri I5007. It holds 9 reactions and 15 genes.
The model file names no subsystems; reactions are grouped by the subsystem or pathway that their identifiers have in BiGG, VMH, KEGG or MetaCyc, so a group may be only a fragment of its pathway.

reaction | equation | compartment | EC | gene rule | PMID
(R)-Lactate:ferricytochrome-c 2-oxidoreductase | 2 Cytochrome c3+ + D-Lactate <-> Pyruvate + 2 H+ + 2 Cytochrome c2+ | cytosol | 1.1.2.4 | 1340495_._3_._peg_._1226 or 1340495_._3_._peg_._300 or 1340495_._3_._peg_._356 or 1340495_._3_._peg_._50 | -
ATP:pyruvate,water phosphotransferase | H2O + ATP + Pyruvate -> Phosphate + AMP + Phosphoenolpyruvate + 3 H+ | cytosol | 2.7.9.2 | 1340495_._3_._peg_._1724 | -
(R)-Lactate:NAD+ oxidoreductase | NAD + D-Lactate <-> NADH + Pyruvate + H+ | cytosol | 1.1.1.28 | (1340495_._3_._peg_._1226 or 1340495_._3_._peg_._300 or 1340495_._3_._peg_._356 or 1340495_._3_._peg_._50) or (1340495_._3_._peg_._1226 or 1340495_._3_._peg_._300 or 1340495_._3_._peg_._356 or 1340495_._3_._peg_._50) | -
(S)-Lactate:ferricytochrome-c 2-oxidoreductase | 2 Cytochrome c3+ + L-Lactate <-> Pyruvate + 2 H+ + 2 Cytochrome c2+ | cytosol | 1.1.2.3 | 1340495_._3_._peg_._1063 or 1340495_._3_._peg_._1195 or 1340495_._3_._peg_._1769 or 1340495_._3_._peg_._436 or 1340495_._3_._peg_._692 | -
oxaloacetate carboxy-lyase (pyruvate-forming) | Oxaloacetate + H+ -> CO2 + Pyruvate | cytosol | 1.1.1.38, 1.1.1.40, 4.1.1.112 | 1340495_._3_._peg_._1056 | -
(S)-malate:NAD+ oxidoreductase (decarboxylating) | NAD + L-Malate -> NADH + CO2 + Pyruvate | cytosol | 1.1.1.38, 1.1.1.39 | 1340495_._3_._peg_._433 | -
diphosphate:acetate phosphotransferase | PPi + Acetate <-> Phosphate + Acetylphosphate | cytosol | 2.7.2.12 | 1340495_._3_._peg_._1489 | -
(S)-Malate:NADP+ oxidoreductase(oxaloacetate-decarboxylating) | NADP + L-Malate -> NADPH + CO2 + Pyruvate | cytosol | 1.1.1.40 | 1340495_._3_._peg_._439 | -
(S)-lactate acetaldehyde-lyase (formate-forming) | L-Lactate <-> Formate + Acetaldehyde | cytosol | 4.1.2.36 | 1340495_._3_._peg_._1851 | -